Model Exported from COBRA Toolbox (hongzhonglu/yeast_GEM_multi_omics_analysis): Transport [c, v]
Organism: Saccharomyces cerevisiae S288C
42 reactions and 16 genes.

reaction | equation | compartment | EC | gene rule | PMID
reduced glutathione via ABC system | ATP + glutathione + H2O -> ADP + glutathione + H+ + phosphate | cytoplasm | - | YCF1 [YDR135C] | -
glutathione transport | glutathione (s_0750) <-> glutathione (s_0753) | cytoplasm | - | YCF1 [YDR135C] or BPT1 [YLL015W] | -
taurcholate via ABC system | ATP + H2O + taurocholic acid -> ADP + H+ + phosphate + taurocholic acid | cytoplasm | - | YBT1 [YLL048C] | -
glycogen vacuolar 'transport' via autophagy | glycogen (s_0773) -> glycogen (s_0774) | cytoplasm | - | - | -
L-aspartate transport | H+ (s_0802) + L-aspartate (s_0977) -> H+ (s_0794) + L-aspartate (s_0973) | cytoplasm | - | AVT6 [YER119C] | -
L-glutamate transport | H+ (s_0802) + L-glutamate (s_0996) -> H+ (s_0794) + L-glutamate (s_0991) | cytoplasm | - | AVT6 [YER119C] | -
L-isoleucine transport | L-isoleucine (s_1019) <-> L-isoleucine (s_1016) | cytoplasm | - | ATG22 [YCL038C] | -
L-leucine transport, vacuoluar | L-leucine (s_1024) <-> L-leucine (s_1021) | cytoplasm | - | ATG22 [YCL038C] | -
L-tyrosine transport | L-tyrosine (s_1055) <-> L-tyrosine (s_1051) | cytoplasm | - | ATG22 [YCL038C] | -
putrescine transport | H+ (s_0802) + putrescine (s_1389) <-> H+ (s_0794) + putrescine (s_1391) | cytoplasm | - | TPO1 [YLL028W] or TPO4 [YOR273C] | -
spermidine transport | H+ (s_0802) + spermidine (s_1439) <-> H+ (s_0794) + spermidine (s_1441) | cytoplasm | - | TPO1 [YLL028W] or TPO4 [YOR273C] | -
spermine transport | H+ (s_0802) + spermine (s_1442) <-> H+ (s_0794) + spermine (s_1444) | cytoplasm | - | TPO2 [YGR138C] or TPO1 [YLL028W] or TPO4 [YOR273C] or TPO3 [YPR156C] | -
glucose transport, vacuolar | D-glucose (s_0563) <-> D-glucose (s_0566) | cytoplasm | - | VVS1 [YBR241C] | -
H+ diffusion | H+ (s_0794) <-> H+ (s_0802) | cytoplasm | - | - | -
trehalose vacuolar transport | trehalose (s_1520) <-> trehalose (s_1522) | cytoplasm | - | - | -
water diffusion | H2O (s_0803) <-> H2O (s_0810) | cytoplasm | - | - | -
Probable vacuolar amino acid transporter YPQ3 (PQ-loop repeat-containing protein 3) (Protein RTC2) (Restriction of telomere capping protein 2) | L-arginine (s_0968) <-> L-arginine (s_0965) | cytoplasm | - | RTC2 [YBR147W] or YPQ2 [YDR352W] | -
Probable metabolite transport protein YBR241C | D-fructose (s_0553) <-> D-fructose (s_3779) | cytoplasm | - | VVS1 [YBR241C] | -
Probable metabolite transport protein YBR241C | D-galactose (s_0558) <-> D-galactose (s_3780) | cytoplasm | - | VVS1 [YBR241C] | -
L-alanyl-L-glutamate transport in via proton symport | H+ (s_0794) + Ala-Glu (s_4038) <-> H+ (s_0802) + Ala-Glu (s_4039) | cytoplasm | - | - | -
Ala-Thr transport via proton symport | H+ (s_0794) + Ala-Thr (s_4041) <-> H+ (s_0802) + Ala-Thr (s_4042) | cytoplasm | - | - | -
Gly-Met transport via proton symport | H+ (s_0794) + Gly-Met (s_4086) <-> H+ (s_0802) + Gly-Met (s_4087) | cytoplasm | - | - | -
Gly-Gln transport via proton symport | H+ (s_0794) + Gly-Gln (s_4057) <-> H+ (s_0802) + Gly-Gln (s_4058) | cytoplasm | - | - | -
Ala-Gln transport via proton symport | H+ (s_0794) + Ala-Gln (s_4035) <-> H+ (s_0802) + Ala-Gln (s_4036) | cytoplasm | - | - | -
Ala-His transport via proton symport | H+ (s_0794) + Ala-His (s_4051) <-> H+ (s_0802) + Ala-His (s_4052) | cytoplasm | - | - | -
ala-L-asp-L transport via proton symport | H+ (s_0794) + Ala-Asp (s_4120) <-> H+ (s_0802) + Ala-Asp (s_4121) | cytoplasm | - | - | -
Gly-Glu transport via proton symport (cytosol to vacuole) | H+ (s_0794) + Gly-Glu (s_4060) <-> H+ (s_0802) + Gly-Glu (s_4061) | cytoplasm | - | - | -
L-methionine transport, vacuoluar | L-methionine (s_1029) <-> L-methionine (s_3758) | cytoplasm | - | - | -
L-threonine transport, vacuoluar | L-threonine (s_1045) <-> L-threonine (s_4043) | cytoplasm | - | - | -
Met-Ala transport via proton symport (cytosol to vacuole) | H+ (s_0794) + Met-Ala (s_4144) <-> H+ (s_0802) + Met-Ala (s_3757) | cytoplasm | - | - | -
Ala-Leu transport via proton symport (cytosol to vacuole) | H+ (s_0794) + Ala-Leu (s_4169) <-> H+ (s_0802) + Ala-Leu (s_3840) | cytoplasm | - | - | -
L-alanylglycine transport via proton antiport | H+ (s_0794) + Ala-Gly (s_4171) <-> H+ (s_0802) + Ala-Gly (s_3838) | cytoplasm | - | - | -
Gly-Asn transport via proton symport | H+ (s_0794) + Gly-Asn (s_4054) <-> H+ (s_0802) + Gly-Asn (s_4055) | cytoplasm | - | - | -
L-alanine transport in via proton symport | H+ (s_0794) + L-alanine (s_0955) <-> H+ (s_0802) + L-alanine (s_3759) | cytoplasm | - | - | -
Glycine transport (vacuole) | H+ (s_0794) + L-glycine (s_1003) <-> H+ (s_0802) + L-glycine (s_3839) | cytoplasm | - | - | -
ATP transport | ATP (s_0434) + ADP (s_3883) <-> ADP (s_0394) + ATP (s_3881) | cytoplasm | - | - | -
D-mannose 6-phosphate transport | D-mannose 6-phosphate (s_0574) <-> D-mannose 6-phosphate (s_3898) | cytoplasm | - | - | -
polyphosphate transport, v-c | H+ (s_0802) + polyphosphate (s_4290) <-> H+ (s_0794) + polyphosphate (s_4018) | cytoplasm | - | - | -
L-histidine transport, vacuolar | H+ (s_0802) + L-histidine (s_1006) -> H+ (s_0794) + L-histidine (s_1009) | cytoplasm | - | YPQ1 [YOL092W] or VBA2 [YBR293W] or VBA3 [YCL069W] or VBA1 [YMR088C] | -
Probable vacuolar amino acid transporter YPQ3 (PQ-loop repeat-containing protein 3) (Protein RTC2) (Restriction of telomere capping protein 2) | L-histidine (s_1009) <-> L-histidine (s_1006) | cytoplasm | - | RTC2 [YBR147W] or YPQ2 [YDR352W] | -
L-lysine transport | H+ (s_0802) + L-lysine (s_1025) -> H+ (s_0794) + L-lysine (s_1028) | cytoplasm | - | YPQ1 [YOL092W] or VBA2 [YBR293W] or VBA3 [YCL069W] or VBA1 [YMR088C] | -
Probable vacuolar amino acid transporter YPQ3 (PQ-loop repeat-containing protein 3) (Protein RTC2) (Restriction of telomere capping protein 2) | L-lysine (s_1028) <-> L-lysine (s_1025) | cytoplasm | - | RTC2 [YBR147W] or YPQ2 [YDR352W] | -